One subsystem of 2702.468 (emmamglass/bacterialvaginosis_interactions), a genome-scale metabolic model of Gardnerella vaginalis: 12 reactions and 11 genes.
The model file names no subsystems; reactions are grouped by the subsystem or pathway that their identifiers have in BiGG, VMH, KEGG or MetaCyc, so a group may be only a fragment of its pathway.
The model names genes by KEGG entries, such as rim:ROI_35740. These are probably homologs, not this organism's own genes.

- Chitobiose + H2O <-> 2 N-Acetyl-beta-D-glucosamine in the cytosol. chitobiose N-acetylglucosaminohydrolase (EC 3.2.1.52), encoded by rim:ROI_35740 or bbf:BBB_1512 or vig:BKP57_05100.
- UDP-L-Ara4FN + H+ + Undecaprenylphosphate <-> Undecaprenyl phosphate alpha-L-Ara4FN + UDP in the cytosol. Udp-4-Deoxy-4-Formamido-L-Arabinose:Undecaprenyl-Phosphate 4-Deoxy-4-Formamido-L-Arabinosyltransferase (EC 2.4.2.-, 2.7.8.30), encoded by dao:Desac_2864.
- NADP + UDP-MurNAc <-> UDP-N-acetylglucosamine enolpyruvate + NADPH + H+ in the cytosol. UDP-N-acetylmuramate:NADP+ oxidoreductase (EC 1.1.1.158, 1.3.1.98), encoded by gva:HMPREF0424_0240.
- UDP-MurNAc + NAD <-> NADH + H+ + UDP-N-acetylglucosamine enolpyruvate in the cytosol. UDP-N-acetylmuramate:NADP+ oxidoreductase (EC 1.1.1.158, 1.3.1.98), encoded by gva:HMPREF0424_0240.
- N-Acetyl-D-glucosamine 6-phosphate + H2O <-> Acetate + D-Glucosamine phosphate in the cytosol. N-Acetyl-D-glucosamine-6-phosphate amidohydrolase (EC 3.5.1.25), encoded by gvg:HMPREF0421_20182.
- D-Glucosamine phosphate <-> D-Glucosamine1-phosphate in the cytosol. Phosphoglucosamine Mutase (EC 5.4.2.10), encoded by gva:HMPREF0424_1148.
- Acetyl-CoA + D-Glucosamine1-phosphate -> CoA + H+ + N-Acetyl-D-glucosamine1-phosphate in the cytosol. Glucosamine-1-Phosphate N-Acetyltransferase (EC 2.3.1.157), encoded by gva:HMPREF0424_1013.
- N-Acetyl-D-glucosamine1-phosphate + UTP <-> PPi + UDP-N-acetylglucosamine in the cytosol. Udp-N-Acetylglucosamine Diphosphorylase (EC 2.7.7.23), encoded by gva:HMPREF0424_1013.
- UDP-N-acetylglucosamine + Phosphoenolpyruvate -> UDP-N-acetylglucosamine enolpyruvate + Phosphate in the cytosol. Phosphoenolpyruvate:Udp-N-Acetyl-D-Glucosamine 1-Carboxyvinyl-Transferase (EC 2.5.1.7), encoded by gva:HMPREF0424_0206.
- UDP-N-acetylglucosamine <-> UDP-N-acetyl-D-mannosamine in the cytosol. UDP-N-acetyl-D-glucosamine 2-epimerase (EC 5.1.3.14), no gene assigned.
- H2O + D-Glucosamine phosphate <-> NH3 + 6-O-phosphonato-beta-D-fructofuranose in the cytosol. D-Glucosamine-6-Phosphate Aminohydrolase (Ketol Isomerizing) (EC 3.5.99.6), encoded by gvh:HMPREF9231_0060.
- N-Acetyl-D-glucosamine 6-phosphate <-> N-Acetylmannosamine 6-phosphate in the cytosol. N-Acetyl-D-glucosamine 6-phosphate 2-epimerase (EC 5.1.3.9), encoded by gvg:HMPREF0421_20175.

Genes: rim:ROI_35740, bbf:BBB_1512, vig:BKP57_05100, gva:HMPREF0424_1013, gva:HMPREF0424_1148, gvh:HMPREF9231_0060, dao:Desac_2864, gva:HMPREF0424_0240, gva:HMPREF0424_0206, gvg:HMPREF0421_20182, gvg:HMPREF0421_20175

Subsystem: Amino sugar and nucleotide sugar metabolism